A KEGG organism pathway
Organism: Xylella fastidiosa Temecula1 (Prokaryotes > Bacteria > other Gammaproteobacteria > Xylella)
Genes are placed on KEGG's reference pathway by orthology. The organism may not use every step.

Reactions
Ammonia => L-Glutamine. ATP + L-Glutamate + Ammonia <=> ADP + Orthophosphate + L-Glutamine (R00253, EC 6.3.1.2). Catalysed by glutamine synthetase: glnA (PD_1026).
L-Glutamate <=> Ammonia. L-Glutamate + NAD+ + H2O <=> 2-Oxoglutarate + Ammonia + NADH + H+ (R00243, EC 1.4.1.2). Catalysed by glutamate dehydrogenase: gdhA (PD_0785).
L-Glutamate <=> Ammonia. L-Glutamate + NADP+ + H2O <=> 2-Oxoglutarate + Ammonia + NADPH + H+ (R00248, EC 1.4.1.13). Catalysed by glutamate synthase (NADPH) large chain: gltB (PD_2063); glutamate synthase (NADPH) small chain: gltD (PD_2062).
L-Glutamine => L-Glutamate. 2 L-Glutamate + NADP+ <=> L-Glutamine + 2-Oxoglutarate + NADPH + H+ (R00114, EC 1.4.1.13). Catalysed by glutamate synthase (NADPH) large chain: gltB; glutamate synthase (NADPH) small chain: gltD.
CO2 => HCO3-. HCO3- + H+ <=> CO2 + H2O (R10092, EC 4.2.1.1). Catalysed by carbonic anhydrase: yadF (PD_1800).
2-Nitropropane => Nitrite. Ethylnitronate + Oxygen + Reduced FMN <=> Acetaldehyde + Nitrite + FMN + H2O (R00025, EC 1.13.12.16). Catalysed by nitronate monooxygenase: PD_0091.

This pathway is Nitrogen metabolism - Xylella fastidiosa Temecula1.
KEGG pathway xft00910
Class: Metabolism > Energy metabolism
